One subsystem of 86332.0 (lanl/friendlyNets), a genome-scale metabolic model of Mogibacterium pumilum: 8 reactions and 6 genes.
The model file names no subsystems; reactions are grouped by the subsystem or pathway that their identifiers have in BiGG, VMH, KEGG or MetaCyc, so a group may be only a fragment of its pathway.

1. ATP:4-amino-5-hydroxymethyl-2-methylpyrimidine 5-phosphotransferase, EC 2.7.1.49
   Toxopyrimidine + ATP -> 4-Amino-5-phosphomethyl-2-methylpyrimidine + ADP + H+  (cytosol)
   Genes: WP_207651581.1

2. ATP:4-amino-2-methyl-5-phosphomethylpyrimidine phosphotransferase, EC 2.7.4.7
   ATP + H+ + 4-Amino-5-phosphomethyl-2-methylpyrimidine -> ADP + 4-Amino-2-methyl-5-diphosphomethylpyrimidine  (cytosol)
   Genes: WP_207651581.1

3. 2-methyl-4-amino-5-hydroxymethylpyrimidine-diphosphate:4-methyl-5-(2-phosphoethyl)-thiazole 2-methyl-4-aminopyridine-5-methenyltransferase, EC 2.5.1.3
   4-Methyl-5--2-phosphoethyl-thiazole + 4-Amino-2-methyl-5-diphosphomethylpyrimidine -> Thiamine phosphate + PPi  (cytosol)
   Genes: WP_094233855.1

4. thiamine-phosphate diphosphorylase, EC 2.5.1.3
   2 H+ + 4-Amino-2-methyl-5-diphosphomethylpyrimidine + 2-(2-Carboxy-4-methylthiazol-5-yl)ethyl phosphate -> CO2 + PPi + Thiamine phosphate  (cytosol)
   Genes: WP_094233855.1

5. thiC (gene name), EC 4.1.99.17
   S-Adenosyl-L-methionine + AIR <-> CO + 5'-Deoxyadenosine + Formate + L-Methionine + H+ + 4-Amino-5-phosphomethyl-2-methylpyrimidine  (cytosol)
   Genes: WP_094233856.1

6. ATP:thiamine diphosphotransferase, EC 2.7.6.2
   Thiamin + ATP -> TPP + AMP + H+  (cytosol)
   Genes: WP_094234142.1

7. 1-Deoxy-D-xylulose-5-phosphate pyruvate-lyase (carboxylating), EC 2.2.1.7
   Pyruvate + H+ + Glyceraldehyde3-phosphate -> CO2 + 1-deoxy-D-xylulose5-phosphate  (cytosol)
   Genes: WP_094234250.1

8. 2-(2-carboxy-4-methylthiazol-5-yl)ethyl phosphate isomerase, EC 5.3.99.10
   (2R,5Z)-4-methyl-5-[2-(phosphonatooxy)ethylidene]-2,5-dihydro-1,3-thiazole-2-carboxylate -> 2-(2-Carboxy-4-methylthiazol-5-yl)ethyl phosphate  (cytosol)
   Genes: WP_094234373.1

Genes: WP_094233855.1, WP_207651581.1, WP_094234142.1, WP_094234250.1, WP_094234373.1, WP_094233856.1

Subsystem: Thiamine metabolism